AGORA2 Salmonella enterica subsp enterica serovar Mbandaka str 2009K 0807: Glycolysis/gluconeogenesis
Organism: Salmonella enterica subsp enterica serovar Mbandaka str 2009K 0807
38 reactions and 62 genes.

1. 6-phospho-beta-glucosidase, EC 3.2.1.86
   H2O + Salicin 6-phosphate → 2-(Hydroxymethyl)phenol + D-Glucose 6-phosphate  (cytosol)
   Genes: WP_000078778.1 or SEEM1958_RS04535 or WP_001270489.1 or WP_001230141.1

2. alpha-D-Glucose 6-phosphate ketol-isomerase, EC 5.3.1.9
   D-Glucose 6-phosphate ⇌ beta-D-glucose 6-phosphate  (cytosol)
   Genes: SEEM1958_RS22795 or WP_023218647.1

3. beta-D-Glucose 6-phosphate ketol-isomerase, EC 5.3.1.9
   beta-D-glucose 6-phosphate ⇌ D-Fructose 6-phosphate  (cytosol)
   Genes: WP_023218647.1 or SEEM1958_RS22795

4. Phosphofructokinase, EC 2.7.1.11
   ATP + D-Fructose 6-phosphate → ADP + D-Fructose 1,6-bisphosphate + H+  (cytosol)
   Genes: 1235459.3.3377_22.peg or 1235459.3.362_23.peg

5. Fructose-Bisphosphate Aldolase, EC 4.1.2.13
   D-Fructose 1,6-bisphosphate ⇌ Dihydroxyacetone phosphate + Glyceraldehyde 3-phosphate  (cytosol)
   Genes: 1235459.3.3769_4.peg or 1235459.3.701_5.peg

6. Triose-Phosphate Isomerase, EC 5.3.1.1
   Dihydroxyacetone phosphate ⇌ Glyceraldehyde 3-phosphate  (cytosol)
   Genes: 1235459.3.3369_45.peg

7. Glyceraldehyde-3-Phosphate Dehydrogenase, EC 1.2.1.12, 1.2.1.59
   Glyceraldehyde 3-phosphate + NAD+ + phosphate ⇌ 3-Phospho-D-glyceroyl phosphate + H+ + NADH  (cytosol)

8. Acylphosphatase, EC 3.6.1.7
   3-Phospho-D-glyceroyl phosphate + H2O → 3-Phospho-D-glycerate + H+ + phosphate  (cytosol)
   Genes: SEEM1958_RS15235

9. Phosphoglycerate Kinase, EC 2.7.2.3
   3-Phospho-D-glycerate + ATP ⇌ 3-Phospho-D-glyceroyl phosphate + ADP  (cytosol)
   Genes: 1235459.3.700_30.peg

10. Diphosphoglyceromutase, EC 5.4.2.4
   3-Phospho-D-glyceroyl phosphate ⇌ 2,3-bisphosphonato-D-glycerate(5-) + H+  (cytosol)
   Genes: SEEM1958_RS09290 or SEEM1958_RS09230

11. D-Glyceraldehyde-3-phosphate:NADP+ oxidoreductase(phosphorylating), EC 1.2.1.13, 1.2.1.59
   Glyceraldehyde 3-phosphate + NADP+ + phosphate ⇌ 3-Phospho-D-glyceroyl phosphate + H+ + NADPH  (cytosol)
   Genes: 1235459.3.2993_12.peg

12. Phosphoglycerate Mutase, EC 5.4.2.1, 5.4.2.11, 5.4.2.12
   D-Glycerate 2-phosphate ⇌ 3-Phospho-D-glycerate  (cytosol)
   Genes: 1235459.3.3059_33.peg or 1235459.3.3507_33.peg or 1235459.3.4339_34.peg

13. Fructose-Bisphosphatase, EC 3.1.3.11
   D-Fructose 1,6-bisphosphate + H2O → D-Fructose 6-phosphate + phosphate  (cytosol)
   Genes: 1235459.3.1107_8.peg or 1235459.3.3365_10.peg

14. Glucose-6-Phosphate Isomerase, EC 5.3.1.9
   D-Glucose 6-phosphate ⇌ D-Fructose 6-phosphate  (cytosol)
   Genes: 1235459.3.1324_27.peg

15. Phosphoglucomutase, EC 5.4.2.2, 5.4.2.5, 5.4.2.8
   D-Glucose 1-phosphate ⇌ D-Glucose 6-phosphate  (cytosol)

16. Salicin 6 phosphate glucohydrolase, EC 3.2.1.86
   H2O + Salicin 6-phosphate → 2-(Hydroxymethyl)phenol + beta-D-glucose 6-phosphate  (cytosol)
   Genes: (SEEM1958_RS04535 or WP_000078778.1 or WP_001230141.1 or WP_001270489.1) or (WP_001270489.1 or WP_001230141.1 or SEEM1958_RS04535 or WP_000078778.1)

17. Arbutin 6-phosphate glucohydrolase, EC 3.2.1.86
   Arbutin 6-phosphate + H2O → D-Glucose 6-phosphate + Hydroquinone  (cytosol)
   Genes: SEEM1958_RS04535 or WP_000078778.1 or WP_001230141.1 or WP_001270489.1

18. Arbutin 6-phosphate glucohydrolase, EC 3.2.1.86
   Arbutin 6-phosphate + H2O → beta-D-glucose 6-phosphate + Hydroquinone  (cytosol)
   Genes: (SEEM1958_RS04535 or WP_000078778.1 or WP_001230141.1 or WP_001270489.1) or (WP_001230141.1 or WP_001270489.1 or SEEM1958_RS04535 or WP_000078778.1)

19. alcohol dehydrogenase (ethanol), EC 1.1.1.1, 1.1.1.71
   Ethanol + NAD+ ⇌ Acetaldehyde + H+ + NADH  (cytosol)
   Genes: (SEEM1958_RS20980 or SEEM1958_RS11525 or WP_017465462.1 or SEEM1958_RS10105 or WP_023219551.1 or SEEM1958_RS12550 or WP_000864928.1 or WP_000152566.1 or SEEM1958_RS16060) or (WP_023219551.1 or SEEM1958_RS12550 or WP_000864928.1 or SEEM1958_RS20980 or SEEM1958_RS11525 or SEEM1958_RS10105 or WP_017465462.1 or SEEM1958_RS16060 or WP_000152566.1)

20. Aldehyde Dehydrogenase (Acetaldehyde, NAD), EC 1.2.1.3, 1.2.1.5
   Acetaldehyde + H2O + NAD+ → Acetate + 2 H+ + NADH  (cytosol)
   Genes: WP_000183988.1 or SEEM1958_RS03735 or WP_000153505.1

21. Acetyl Coenzyme A Synthetase, EC 6.2.1.1
   Acetate + ATP + CoA → Acetyl-CoA + AMP + Diphosphate  (cytosol)
   Genes: SEEM1958_RS22520 or WP_000083883.1

22. pyruvate dehydrogenase (dihydrolipoamide) reversible, EC 2.3.1.12
   S-Acetyldihydrolipoamide + CoA ⇌ Acetyl-CoA + dihydrolipoamide  (cytosol)
   Genes: SEEM1958_RS19610

23. pyruvate dehydrogenase (dihydrolipoamide dehydrogenase), EC 1.8.1.4
   dihydrolipoamide + NAD+ → H+ + lipoamide + NADH  (cytosol)
   Genes: SEEM1958_RS17335

24. Thiamin diphosphate carboxylase
   Acetaldehyde + Thiamine diphosphate ⇌ Hydroxy ethyl Thiamin diphosphate  (cytosol)
   Genes: SEEM1958_RS07585 or SEEM1958_RS07585

25. aldehyde dehydrogenase D glyceraldehyde NAD
   D-Glyceraldehyde + H2O + NAD+ → D-glycerate + 2 H+ + NADH  (cytosol)
   Genes: WP_000153505.1 or WP_000183988.1 or SEEM1958_RS03735

26. 6-phospho-beta-glucosidase, EC 3.2.1.86
   6-Phospho-beta-D-glucosyl-(1,4)-D-glucose + H2O → D-Glucose 6-phosphate + D-glucose  (cytosol)
   Genes: (SEEM1958_RS04535 or WP_000078778.1 or WP_001230141.1 or WP_001270489.1) or (WP_001230141.1 or WP_001270489.1 or SEEM1958_RS04535 or WP_000078778.1)

27. aldose 1-epimerase (glucose), reversible, EC 5.1.3.3
   beta D-glucose ⇌ D-glucose  (cytosol)
   Genes: (WP_000555579.1 or SEEM1958_RS16330) or SEEM1958_RS16315

28. Hexokinase (D-Glucose:ATP), EC 2.7.1.1, 2.7.1.2
   ATP + D-glucose → ADP + D-Glucose 6-phosphate + H+  (cytosol)
   Genes: SEEM1958_RS07595 or WP_000170376.1

29. Enolase, EC 4.2.1.11
   D-Glycerate 2-phosphate ⇌ H2O + Phosphoenolpyruvate  (cytosol)
   Genes: 1235459.3.831_3.peg

30. Pyruvate Kinase, EC 2.7.1.40
   ADP + H+ + Phosphoenolpyruvate → ATP + Pyruvate  (cytosol)
   Genes: 1235459.3.3649_36.peg or 1235459.3.413_36.peg

31. L-Lactate Dehydrogenase, EC 1.1.1.27
   L-lactate + NAD+ ⇌ H+ + NADH + Pyruvate  (cytosol)
   Genes: SEEM1958_RS00765 or SEEM1958_RS00765

32. phosphoenolpyruvate synthase, EC 2.7.9.2
   ATP + H2O + Pyruvate → AMP + 2 H+ + Phosphoenolpyruvate + phosphate  (cytosol)
   Genes: SEEM1958_RS13810 or WP_000069333.1

33. fructose-1-phosphate kinase, EC 2.7.1.56
   ATP + D-Fructose 1-phosphate → ADP + D-Fructose 1,6-bisphosphate + H+  (cytosol)
   Genes: ((SEEM1958_RS08630 or WP_000091249.1) and unknown gene) or (WP_023218066.1 or SEEM1958_RS16325)

34. Glucose-1-phosphatase, irreversible
   D-Glucose 1-phosphate + H2O → D-glucose + phosphate  (cytosol)
   Genes: WP_000965695.1 or SEEM1958_RS15055

35. glucose-1-phosphate adenylyltransferase, EC 2.7.7.27
   ATP + D-Glucose 1-phosphate + H+ → ADP alpha-D-glucoside(2-) + Diphosphate  (cytosol)
   Genes: (WP_000253995.1 or SEEM1958_RS01635) and unknown gene

36. ATPD-glucose 6-phosphotransferase, EC 2.7.1.1
   ATP + beta D-glucose → ADP + beta-D-glucose 6-phosphate + H+  (cytosol)
   Genes: SEEM1958_RS07595 or WP_000170376.1

37. 3-Phospho-D-erythronate hydro-lyase
   3-Phospho-D-erythronate ⇌ H2O + Phosphoenol-4-deoxy-3-tetrulosonate  (cytosol)
   Genes: SEEM1958_RS08170 or WP_023218963.1

38. Phosphofructokinase, EC 2.7.1.11
   ATP + D-Tagatose 6-phosphate → ADP + H+ + D-Tagatose 1,6-biphosphate  (cytosol)
   Genes: (unknown gene and (SEEM1958_RS08630 or WP_000091249.1)) or SEEM1958_RS23530 or WP_000988258.1 or (WP_023218066.1 or SEEM1958_RS16325)

Genes: WP_000078778.1, SEEM1958_RS04535, WP_001270489.1, WP_001230141.1, SEEM1958_RS22520, WP_000083883.1, SEEM1958_RS15235, SEEM1958_RS20980, SEEM1958_RS11525, WP_017465462.1, SEEM1958_RS10105, WP_023219551.1, SEEM1958_RS12550, WP_000864928.1, WP_000152566.1, SEEM1958_RS16060, WP_000183988.1, SEEM1958_RS03735, WP_000153505.1, SEEM1958_RS09290, SEEM1958_RS09230, 1235459.3.831_3.peg, 1235459.3.3769_4.peg, 1235459.3.701_5.peg, 1235459.3.1107_8.peg, 1235459.3.3365_10.peg, SEEM1958_RS08630, WP_000091249.1, WP_023218066.1, SEEM1958_RS16325, WP_000965695.1, SEEM1958_RS15055, SEEM1958_RS22795, WP_023218647.1, WP_000555579.1, SEEM1958_RS16330, SEEM1958_RS16315, 1235459.3.2993_12.peg, WP_000253995.1, SEEM1958_RS01635, SEEM1958_RS07595, WP_000170376.1, SEEM1958_RS00765, SEEM1958_RS19610, SEEM1958_RS17335, SEEM1958_RS08170, WP_023218963.1, 1235459.3.3377_22.peg, 1235459.3.362_23.peg, SEEM1958_RS23530, WP_000988258.1, 1235459.3.1324_27.peg, 1235459.3.700_30.peg, 1235459.3.3059_33.peg, 1235459.3.3507_33.peg, 1235459.3.4339_34.peg, SEEM1958_RS13810, WP_000069333.1, 1235459.3.3649_36.peg, 1235459.3.413_36.peg, SEEM1958_RS07585, 1235459.3.3369_45.peg